Terpenoid backbone biosynthesis in Saccharomyces cerevisiae S288C
Subsystem of The Consensus Genome-Scale Metabolic Model of Yeast (cumbof/muODE), a genome-scale metabolic model of Saccharomyces cerevisiae S288C. It holds 33 reactions and 14 genes.

- 4-hydroxybenzoate + nonaprenyl diphosphate => diphosphate + nonaprenyl 4-hydroxybenzoate in the cytoplasm. CAAX farnesyltransferase (EC 2.5.1.58), encoded by RAM1 and RAM2. PMID 1763050. KEGG R07273; MetaNetX MNXR110956. model.S(601,221) curated (PR #222) | rxnDirection curated (PR #227)
- farnesyl diphosphate + isopentenyl diphosphate => diphosphate + geranylgeranyl diphosphate in the lipid particle. cis-prenyltransferase step 01 (EC 2.5.1.87), encoded by RER2 or SRT1. PMID 12702274. KEGG R02061; MetaNetX MNXR99650.
- geranylgeranyl diphosphate + isopentenyl diphosphate => diphosphate + pentaprenyl diphosphate in the lipid particle. cis-prenyltransferase step 02 (EC 2.5.1.87), encoded by RER2 or SRT1. PMID 12702274. KEGG R07475; MetaNetX MNXR100137.
- isopentenyl diphosphate + pentaprenyl diphosphate => diphosphate + hexaprenyl diphosphate in the lipid particle. cis-prenyltransferase step 03 (EC 2.5.1.87), encoded by RER2 or SRT1. PMID 12702274. KEGG R05613; MetaNetX MNXR103150.
- hexaprenyl diphosphate + isopentenyl diphosphate => diphosphate + heptaprenyl diphosphate in the lipid particle. cis-prenyltransferase step 04 (EC 2.5.1.87), encoded by RER2 or SRT1. PMID 12702274. KEGG R05612; MetaNetX MNXR100621.
- heptaprenyl diphosphate + isopentenyl diphosphate => diphosphate + octaprenyl diphosphate in the lipid particle. cis-prenyltransferase step 05 (EC 2.5.1.87), encoded by RER2 or SRT1. PMID 12702274. KEGG R05611; MetaNetX MNXR109713.
- isopentenyl diphosphate + octaprenyl diphosphate => diphosphate + nonaprenyl diphosphate in the lipid particle. cis-prenyltransferase step 06 (EC 2.5.1.87), encoded by RER2 or SRT1. PMID 12702274. KEGG R07267; MetaNetX MNXR110950.
- isopentenyl diphosphate + nonaprenyl diphosphate => decaprenyl diphosphate + diphosphate in the lipid particle. cis-prenyltransferase step 07 (EC 2.5.1.87), encoded by RER2 or SRT1. PMID 12702274. KEGG R08747; MetaNetX MNXR112246.
- decaprenyl diphosphate + isopentenyl diphosphate => diphosphate + undecaprenyl diphosphate in the lipid particle. cis-prenyltransferase step 08 (EC 2.5.1.87), encoded by RER2 or SRT1. PMID 12702274. MetaNetX MNXR105052.
- isopentenyl diphosphate + undecaprenyl diphosphate => diphosphate + dodecaprenyl diphosphate in the lipid particle. cis-prenyltransferase step 09 (EC 2.5.1.87), encoded by RER2 or SRT1. PMID 12702274.
- dodecaprenyl diphosphate + isopentenyl diphosphate => diphosphate + tridecaprenyl diphosphate in the lipid particle. cis-prenyltransferase step 10 (EC 2.5.1.87), encoded by RER2 or SRT1. PMID 12702274.
- isopentenyl diphosphate + tridecaprenyl diphosphate => diphosphate + tetradecaprenyl diphosphate in the lipid particle. cis-prenyltransferase step 11 (EC 2.5.1.87), encoded by RER2 or SRT1. PMID 12702274.
- isopentenyl diphosphate + tetradecaprenyl diphosphate => diphosphate + pentadecaprenyl diphosphate in the lipid particle. cis-prenyltransferase step 12 (EC 2.5.1.87), encoded by RER2 or SRT1. PMID 12702274.
- isopentenyl diphosphate + pentadecaprenyl diphosphate => diphosphate + hexadecaprenyl diphosphate in the lipid particle. cis-prenyltransferase step 13 (EC 2.5.1.87), encoded by RER2 or SRT1. PMID 12702274.
- hexadecaprenyl diphosphate + isopentenyl diphosphate <=> diphosphate + heptadecaprenyl diphosphate in the lipid particle. cis-prenyltransferase step 14 (EC 2.5.1.87), encoded by RER2 or SRT1. PMID 12702274.
- heptadecaprenyl diphosphate + isopentenyl diphosphate <=> diphosphate + octadecaprenyl diphosphate in the lipid particle. cis-prenyltransferase step 15 (EC 2.5.1.87), encoded by RER2 or SRT1. PMID 12702274.
- isopentenyl diphosphate + octadecaprenyl diphosphate => diphosphate + nonadecaprenyl diphosphate in the lipid particle. cis-prenyltransferase step 16 (EC 2.5.1.87), encoded by RER2 or SRT1. PMID 12702274.
- isopentenyl diphosphate + nonadecaprenyl diphosphate => diphosphate + icosaprenyl diphosphate in the lipid particle. cis-prenyltransferase step 17 (EC 2.5.1.87), encoded by RER2 or SRT1. PMID 12702274.
- icosaprenyl diphosphate + isopentenyl diphosphate => diphosphate + henicosaprenyl diphosphate in the lipid particle. cis-prenyltransferase step 18 (EC 2.5.1.87), encoded by RER2 or SRT1. PMID 12702274.
- henicosaprenyl diphosphate + isopentenyl diphosphate => diphosphate + docosaprenyl diphosphate in the lipid particle. cis-prenyltransferase step 19 (EC 2.5.1.87), encoded by RER2 or SRT1. PMID 12702274.
- 3-hydroxy-3-methylglutaryl-CoA + 2 H+ + 2 NADPH => (R)-mevalonate + CoA + 2 NADP(+) in the cytoplasm. hydroxymethylglutaryl CoA reductase (EC 1.1.1.34), encoded by HMG2 or HMG1. KEGG R02082; MetaNetX MNXR107304. alternative MetaNetX ID MNXR100659 (PR #220)
- (R)-mevalonate + ATP => (R)-5-phosphomevalonic acid + ADP + H+ in the cytoplasm. mevalonate kinase (atp) (EC 2.7.1.36), encoded by ERG12. KEGG R02245; MetaNetX MNXR101495.
- (R)-5-phosphomevalonic acid + ATP => (R)-5-diphosphomevalonic acid + ADP in the cytoplasm. phosphomevalonate kinase (EC 2.7.4.2), encoded by ERG8. KEGG R03245; MetaNetX MNXR103043.
- (R)-5-diphosphomevalonic acid + ATP => ADP + CO2 + isopentenyl diphosphate + phosphate in the cytoplasm. mevalonate pyrophoshate decarboxylase (EC 4.1.1.33), encoded by MVD1. KEGG R01121; MetaNetX MNXR97776.
- isopentenyl diphosphate + prenyl diphosphate(3-) => diphosphate + geranyl diphosphate in the cytoplasm. dimethylallyltranstransferase (EC 2.5.1.1, 2.5.1.10), encoded by ERG20. KEGG R01658; MetaNetX MNXR97512.
- geranyl diphosphate + isopentenyl diphosphate => farnesyl diphosphate + diphosphate in the cytoplasm. geranyltranstransferase (EC 2.5.1.1, 2.5.1.10), encoded by ERG20. KEGG R02003; MetaNetX MNXR99634.
- farnesyl diphosphate + isopentenyl diphosphate => geranylgeranyl diphosphate + diphosphate in the cytoplasm. farnesyltranstransferase (EC 2.5.1.-, 2.5.1.1, 2.5.1.10, 2.5.1.29), encoded by BTS1. PMID 7665600. KEGG R02061; MetaNetX MNXR99650.
- isopentenyl diphosphate <=> prenyl diphosphate(3-) in the cytoplasm. isopentenyl-diphosphate D-isomerase (EC 5.3.3.2), encoded by IDI1. KEGG R01123; MetaNetX MNXR100796.
- (R)-mevalonate + CTP => (R)-5-phosphomevalonic acid + CDP + H+ in the cytoplasm. mevalonate kinase (ctp) (EC 2.7.1.36), encoded by ERG12. MetaNetX MNXR101496.
- (R)-mevalonate + GTP => (R)-5-phosphomevalonic acid + GDP + H+ in the cytoplasm. mevalonate kinase (gtp) (EC 2.7.1.36), encoded by ERG12. MetaNetX MNXR101497.
- (R)-mevalonate + UTP => (R)-5-phosphomevalonic acid + H+ + UDP in the cytoplasm. mevalonate kinase (UTP) (EC 2.7.1.36), encoded by ERG12. MetaNetX MNXR101498.
- acetoacetyl-CoA + acetyl-CoA + H2O => 3-hydroxy-3-methylglutaryl-CoA + CoA + H+ in the mitochondrion. hydroxymethylglutaryl CoA synthase (EC 2.3.3.10), encoded by ERG13. KEGG R01978; MetaNetX MNXR107257.
- isopentenyl diphosphate + pentaprenyl diphosphate => diphosphate + hexaprenyl diphosphate in the mitochondrion. trans-pentaprenyltranstransferase (EC 2.5.1.-), encoded by COQ1. PMID 2198286. KEGG R05613; MetaNetX MNXR103150.

Genes: RAM1, RAM2, RER2, SRT1, ERG20, BTS1, HMG2, HMG1, ERG13, IDI1, ERG12, MVD1, ERG8, COQ1